Clostridium ljungdahlii DSM 13528 (ThierryMondeel/BST_2017_Gear-shifting), a genome-scale metabolic model of Clostridium ljungdahlii DSM 13528: subsystems with one or two reactions

Valine, leucine and isoleucine degradation
- 2-Oxobutanoate + H+ + Pyruvate → (S)-2-Aceto-2-hydroxybutanoate + CO2 in the cytosol. 2-aceto-2-hydroxybutanoate synthase (EC 2.2.1.6), no gene assigned.

Sulfur Metabolism
- ATP + GTP + H2O + Sulfate → Adenosine 5'-phosphosulfate + GDP + Phosphate + Diphosphate in the cytosol. Sulfate adenyltransferase (EC 2.7.7.4), no gene assigned.
- Adenosine 5'-phosphosulfate + Reduced thioredoxin ⇌ AMP + 2 H+ + Sulfite + Oxidized thioredoxin in the cytosol. Adenosine 5'-phosphosulfate reductase; (EC 1.8.4.10), no gene assigned.

Nitrogen Metabolism
- ATP + CO2 + Ammonium ⇌ ADP + Carbamoyl phosphate + 2 H+ in the cytosol. Carbamate kinase (EC 2.7.2.2), encoded by CLJU_RS11590 or CLJU_RS04585 or CLJU_RS13830 or CLJU_RS20965 or CLJU_RS07500 or CLJU_RS11705.

Glycerol Metabolism
- ATP + Dihydroxyacetone → ADP + Dihydroxyacetone phosphate + H+ in the cytosol. Dihydroxyacetone kinase (EC 2.7.1.29), encoded by CLJU_RS11915.

Riboflavin Metabolism
- 2 5 Diamino 6 hydroxy 4 5 phosphoribosylamino pyrimidine + H2O + H+ → 5-Amino-6-(5'-phosphoribosylamino)uracil + Ammonium in the cytosol. Diaminohydroxyphosphoribosylaminopyrimidine deaminase, encoded by CLJU_RS10840.

Fatty Acid Metabolism
- ATP + CoA + Hexadecanoate (n-C16:0) ⇌ AMP + Palmitoyl-CoA (n-C16:0CoA) + Diphosphate in the cytosol. Fatty acid  CoA ligase  hexadecanoate (EC 6.2.1.3), encoded by CLJU_RS19395.
- ATP + CoA + Octadecanoate (n-C18:0) ⇌ AMP + Diphosphate + Stearoyl-CoA (n-C18:0CoA) in the cytosol. Fatty acid  CoA ligase  octadecanoate (EC 6.2.1.3), encoded by CLJU_RS19395.

Oxidative phosphorylation
- Fumarate + Menaquinol 8 → Menaquinone 8 + Succinate in the cytosol. Fumarate reductase, encoded by CLJU_RS11215 and CLJU_RS11225.

Teichoic acid biosynthesis
- CTP + Glycerol 3-phosphate + H+ → CDPglycerol + Diphosphate in the cytosol. Glycerol-3-phosphate cytidylyltransferase (EC 2.7.7.39), no gene assigned.
- 25 D-Alanine + 25 ATP + 25 CDPglycerol + UDP-N-acetyl-D-mannosamine → 25 AMP + 25 CMP + 26 H+ + 25 Diphosphate + Glycerol teichoic acid (n=25), unlinked, D-ala (specific CL) + UDP in the cytosol. Glycerol techoic acid synthesis (D-ala, n=25), no gene assigned.

Glycerolipid Metabolism
- Glycerol + NAD+ → Dihydroxyacetone + H+ + NADH in the cytosol. Glycerol dehydrogenase (EC 1.1.1.6), encoded by gldA [CLJU_RS13095].

Other
- CO2 + H2O ⇌ H+ + Bicarbonate in the cytosol. HCO3 equilibration reaction (EC 4.2.1.1), no gene assigned.

Thiamine Metabolism
- 4-Methyl-5-(2-hydroxyethyl)-thiazole + ATP → 4-Methyl-5-(2-phosphoethyl)-thiazole + ADP + H+ in the cytosol. Hydroxyethylthiazole kinase (EC 2.7.1.50), encoded by CLJU_RS17275 or CLJU_RS16290.
- 2-Methyl-4-amino-5-hydroxymethylpyrimidine diphosphate + 4-Methyl-5-(2-phosphoethyl)-thiazole + H+ → Diphosphate + Thiamin monophosphate in the cytosol. Thiamine-phosphate diphosphorylase (EC 2.5.1.3), encoded by CLJU_RS06600 or CLJU_RS16295.

Nucelotide Metabolism
- CTP + H2O → CMP + H+ + Diphosphate in the cytosol. Nucleoside triphosphate pyrophosphorylase (ctp) (EC 3.6.1.65, 3.6.1.8, 3.6.1.9), encoded by CLJU_RS20535.
- ADP + Reduced thioredoxin → DADP + H2O + Oxidized thioredoxin in the cytosol. Ribonucleoside-diphosphate reductase (ADP) (EC 1.17.4.1), encoded by CLJU_RS03365.

Glycine and Serine Metabolism
- H2O + O-Phospho-L-serine → Phosphate + L-Serine in the cytosol. Phosphoserine phosphatase (L-serine) (EC 3.1.3.3), encoded by CLJU_RS04615 or CLJU_RS10625.

Methionine Metabolism
- S-Ribosyl-L-homocysteine → 4,5-dihydroxy-2,3-pentanedione + L-Homocysteine in the cytosol. S-ribosylhomocysteine cleavage enzyme (EC 4.4.1.21), encoded by CLJU_RS11545.

Selenocompound metabolism
- ATP + H2O + Selenide → AMP + Phosphate + Selenophosphate in the cytosol. Selenophosphate synthase (EC 2.7.9.3), encoded by CLJU_RS03675 or CLJU_RS13685.

Terpenoid backbone biosynthesis
- Farnesyl diphosphate + 8 Isopentenyl diphosphate → 8 Diphosphate + Undecaprenyl diphosphate in the cytosol. Undecaprenyl diphosphate synthase (EC 2.5.1, 2.5.1.31, 2.5.1.), encoded by CLJU_RS06410 or CLJU_RS17465.